Fructose and mannose metabolism in Cutibacterium acnes HL096PA2
Subsystem of AGORA2 Cutibacterium acnes HL096PA2, a genome-scale metabolic model of Cutibacterium acnes HL096PA2, version 2.01. It holds 19 reactions and 49 genes.

- D-Allose + ATP <-> ADP + D-Allose 6-phosphate + H+ in the cytosol. ATP:D-allose 6-phosphotransferase, encoded by WP_002520522.1.
- beta-D-Fructose 2-phosphate + H2O <-> D-Fructose + H+ + phosphate in the cytosol. D-Fructose 2-phosphate phosphatase, encoded by WP_032496928.1.
- ATP + D-Fructose -> ADP + D-Fructose 6-phosphate + H+ in the cytosol. Hexokinase (D-Fructose:ATP) (EC 2.7.1.1, 2.7.1.4), no gene assigned.
- ADP + D-Fructose 6-phosphate <-> AMP + D-Fructose 1,6-bisphosphate + H+ in the cytosol. ADP:D-fructose-6-phosphate 1-phosphotransferase, encoded by WP_002516803.1 or WP_002519790.1 or HMPREF9338_RS10705 or HMPREF9338_RS01875.
- D-Mannose 6-phosphate <-> D-Fructose 6-phosphate in the cytosol. Mannose-6-Phosphate Isomerase (EC 5.3.1.8), encoded by (HMPREF9338_RS04190 or HMPREF9338_RS01830 or HMPREF9338_RS00390) or (WP_002515893.1 or WP_002520050.1).
- ATP + D-Fructose -> ADP + D-Fructose 1-phosphate + H+ in the cytosol. Ketohexokinase (EC 2.7.1.3), encoded by HMPREF9338_RS11635.
- D-Fructose 1-phosphate <-> Dihydroxyacetone phosphate + D-Glyceraldehyde in the cytosol. D-Fructose 1-Phosphate D-Glyceraldehyde-3-Phosphate-Lyase (EC 4.1.2.13), encoded by HMPREF9338_RS00130.
- ATP + D-Glyceraldehyde -> ADP + Glyceraldehyde 3-phosphate + H+ in the cytosol. Triokinase (EC 2.7.1.28), encoded by HMPREF9338_RS13445 or HMPREF9338_RS08990 or HMPREF9338_RS01530 or HMPREF9338_RS05885 or HMPREF9338_RS01225 or HMPREF9338_RS02000 or HMPREF9338_RS09305 or HMPREF9338_RS10825 or HMPREF9338_RS12680 or HMPREF9338_RS07315 or HMPREF9338_RS03200 or HMPREF9338_RS13450 or HMPREF9338_RS08940 or HMPREF9338_RS12820 or WP_073842130.1 or HMPREF9338_RS09000.
- D-glucose <-> D-Fructose in the cytosol. xylose isomerase (EC 5.3.1.5), encoded by WP_002516362.1 or HMPREF9338_RS00665.
- ATP + Erythritol <-> ADP + D-Erythritol 4-phosphate in the cytosol. ATP:erythritol 4-phosphotransferase, encoded by WP_002519763.1 or HMPREF9338_RS01555.
- beta-D-fructofuranose 2,6-bisphosphate(4-) + H2O -> D-Fructose 6-phosphate + phosphate in the cytosol. Fructose-2, 6-Bisphosphate 2-Phosphatase (EC 3.1.3.46), encoded by HMPREF9338_RS00475 or HMPREF9338_RS00470 or HMPREF9338_RS00480.
- L-fucose <-> L-fuculose in the cytosol. L-fucose isomerase (EC 5.3.1.25), encoded by HMPREF9338_RS07765 or WP_015588689.1 or HMPREF9338_RS07770.
- ATP + L-fucose -> ADP + L-Fucose 1-phosphate + H+ in the cytosol. Fucokinase (EC 2.7.1.52), encoded by HMPREF9338_RS02560 or WP_002517521.1.
- GTP + H+ + D-Mannose 1-phosphate -> GDP-alpha-D-mannose(2-) + Diphosphate in the cytosol. mannose-1-phosphate guanylyltransferase (EC 2.7.7.13), encoded by (WP_002516532.1 or HMPREF9338_RS12145) or (WP_002516532.1 or HMPREF9338_RS12145).
- D-Mannitol + NAD+ <-> H+ + D-Mannose + NADH in the cytosol. mannitol:NAD+ 1-oxidoreductase, encoded by WP_002518532.1.
- ATP + D-Mannose -> ADP + H+ + D-Mannose 6-phosphate in the cytosol. Hexokinase (D-Mannose:ATP) (EC 2.7.1.1, 2.7.1.7), no gene assigned.
- D-Mannose 1-phosphate <-> D-Mannose 6-phosphate in the cytosol. Phosphomannomutase (EC 5.4.2.8), encoded by HMPREF9338_RS04795 or WP_002516528.1.
- NAD+ + D-glucitol -> D-Fructose + H+ + NADH in the cytosol. D-Sorbitol Dehydrogenase (D-Fructose Producing) (EC 1.1.1.14, 1.1.1.15), encoded by HMPREF9338_RS09235.
- H2O + NAD+ + Salicylaldehyde <-> 2 H+ + NADH + Salicylic acid, o-Hydroxybenzoic acid in the cytosol. salicylaldehyde:NAD+ oxidoreductase, encoded by HMPREF9338_RS03560 or WP_011183651.1.

Genes: WP_002520522.1, WP_002516803.1, WP_002519790.1, HMPREF9338_RS10705, HMPREF9338_RS01875, WP_032496928.1, WP_002519763.1, HMPREF9338_RS01555, HMPREF9338_RS00130, HMPREF9338_RS00475, HMPREF9338_RS00470, HMPREF9338_RS00480, HMPREF9338_RS07765, WP_015588689.1, HMPREF9338_RS07770, HMPREF9338_RS02560, WP_002517521.1, HMPREF9338_RS11635, WP_002516532.1, HMPREF9338_RS12145, HMPREF9338_RS04190, HMPREF9338_RS01830, HMPREF9338_RS00390, WP_002515893.1, WP_002520050.1, WP_002518532.1, HMPREF9338_RS04795, WP_002516528.1, HMPREF9338_RS09235, HMPREF9338_RS03560, WP_011183651.1, HMPREF9338_RS13445, HMPREF9338_RS08990, HMPREF9338_RS01530, HMPREF9338_RS05885, HMPREF9338_RS01225, HMPREF9338_RS02000, HMPREF9338_RS09305, HMPREF9338_RS10825, HMPREF9338_RS12680, HMPREF9338_RS07315, HMPREF9338_RS03200, HMPREF9338_RS13450, HMPREF9338_RS08940, HMPREF9338_RS12820, WP_073842130.1, HMPREF9338_RS09000, WP_002516362.1, HMPREF9338_RS00665